A KEGG organism pathway
Organism: Lactiplantibacillus plantarum B21 (Prokaryotes > Bacteria > Bacilli > Lactiplantibacillus)
Genes are placed on KEGG's reference pathway by orthology. The organism may not use every step.

[Reaction sequence 1]
1. D-Glucose 1-phosphate => dTDP-glucose. dTTP + D-Glucose 1-phosphate <=> Diphosphate + dTDP-glucose (R02328, EC 2.7.7.24). Catalysed by glucose-1-phosphate thymidylyltransferase: SH83_04955, SH83_05035.
2. dTDP-glucose => dTDP-4-oxo-6-deoxy-D-glucose. dTDP-glucose <=> dTDP-4-oxo-6-deoxy-D-glucose + H2O (R06513, EC 4.2.1.46). Catalysed by dTDP-glucose 4,6-dehydratase: SH83_04965.
3. dTDP-4-oxo-6-deoxy-D-glucose <=> dTDP-4-dehydro-beta-L-rhamnose (R06514, EC 5.1.3.13). Catalysed by dTDP-4-dehydrorhamnose 3,5-epimerase: SH83_04960.
4. dTDP-4-dehydro-beta-L-rhamnose => dTDP-L-rhamnose. dTDP-L-rhamnose + NADP+ <=> dTDP-4-dehydro-beta-L-rhamnose + NADPH + H+ (R02777, EC 1.1.1.133). Catalysed by dTDP-4-dehydrorhamnose reductase: SH83_04970.

[Further reactions]
UDP-N-acetyl-alpha-D-glucosamine <=> UDP-N-acetyl-D-mannosamine (R00420, EC 5.1.3.14). Catalysed by UDP-N-acetylglucosamine 2-epimerase (non-hydrolysing): SH83_04875.
D-Glucose 1-phosphate <=> UDP-glucose. UTP + D-Glucose 1-phosphate <=> Diphosphate + UDP-glucose (R00289, EC 2.7.7.9). Catalysed by UTP--glucose-1-phosphate uridylyltransferase: SH83_03005.
N-Acetyl-alpha-D-glucosamine 1-phosphate => UDP-N-acetyl-alpha-D-glucosamine. UTP + N-Acetyl-alpha-D-glucosamine 1-phosphate <=> Diphosphate + UDP-N-acetyl-alpha-D-glucosamine (R00416, EC 2.7.7.23). Catalysed by bifunctional UDP-N-acetylglucosamine pyrophosphorylase / glucosamine-1-phosphate N-acetyltransferase: SH83_02050.

The pathway described above: O-Antigen nucleotide sugar biosynthesis - Lactiplantibacillus plantarum B21
KEGG pathway lpb00541
Class: Metabolism > Glycan biosynthesis and metabolism

[Modules complete in this genome]
dTDP-L-Rha biosynthesis, Glc-1P => dTDP-L-Rha (M00793)
